Peptide metabolism in Blautia torques ERR1022304
Subsystem of AGORA2 Blautia torques ERR1022304, a genome-scale metabolic model of Blautia torques ERR1022304, version 2.01. It holds 18 reactions and 2 genes.

1. Hydrolysis of L-alanyl-L-aspartate (ALAASP1c), EC 3.4.11.23
   L-alanyl-L-aspartate + H2O <-> L-alanine + L-aspartate  (cytosol)
   Genes: ERR1022304.contigs.RAST.CDS.109 or ERR1022304.contigs.RAST.CDS.264

2. Hydrolysis of L-alanyl-L-glutamine (ALAGLN1c), EC 3.4.11.23
   L-alanyl-L-glutamine + H2O <-> L-alanine + L-glutamine  (cytosol)
   Genes: ERR1022304.contigs.RAST.CDS.109 or ERR1022304.contigs.RAST.CDS.264

3. Hydrolysis of L-alanyl-L-glutamate (ALAGLU1c), EC 3.4.11.23
   L-alanyl-L-glutamate + H2O <-> L-alanine + L-glutamate  (cytosol)
   Genes: ERR1022304.contigs.RAST.CDS.109 or ERR1022304.contigs.RAST.CDS.264

4. Hydrolysis of L-alanylglycine (ALAGLY1c), EC 3.4.11.23
   L-alanylglycine + H2O <-> L-alanine + Glycine  (cytosol)
   Genes: ERR1022304.contigs.RAST.CDS.109 or ERR1022304.contigs.RAST.CDS.264

5. Hydrolysis of L-alanyl-L-histidine (ALAHIS1c), EC 3.4.11.23
   L-alanyl-L-histidine + H2O <-> L-alanine + L-histidine  (cytosol)
   Genes: ERR1022304.contigs.RAST.CDS.109 or ERR1022304.contigs.RAST.CDS.264

6. Hydrolysis of L-alanyl-L-leucine (ALALEU1c), EC 3.4.11.23
   L-alanyl-L-leucine + H2O <-> L-alanine + L-leucine  (cytosol)
   Genes: ERR1022304.contigs.RAST.CDS.109 or ERR1022304.contigs.RAST.CDS.264

7. Hydrolysis of L-alanyl-L-threonine (ALATHR1c), EC 3.4.11.23
   L-alanyl-L-threonine + H2O <-> L-alanine + L-threonine  (cytosol)
   Genes: ERR1022304.contigs.RAST.CDS.109 or ERR1022304.contigs.RAST.CDS.264

8. Hydrolysis of L-methionyl-L-alanine (METALA1c), EC 3.4.11.23
   H2O + L-methionyl-L-alanine <-> L-alanine + L-methionine  (cytosol)
   Genes: ERR1022304.contigs.RAST.CDS.109 or ERR1022304.contigs.RAST.CDS.264

9. Hydrolysis of Glycyl-L-methionine (GLYMET1c), EC 3.4.11.23
   Glycyl-L-methionine + H2O <-> Glycine + L-methionine  (cytosol)
   Genes: ERR1022304.contigs.RAST.CDS.109 or ERR1022304.contigs.RAST.CDS.264

10. Hydrolysis of Glycyl-L-asparagine (GLYASN1c), EC 3.4.11.23
   Glycyl-L-asparagine + H2O <-> L-asparagine + Glycine  (cytosol)
   Genes: ERR1022304.contigs.RAST.CDS.109 or ERR1022304.contigs.RAST.CDS.264

11. Hydrolysis of Glycyl-L-aspartate (GLYASP1c), EC 3.4.11.23
   Glycyl-L-aspartate + H2O <-> L-aspartate + Glycine  (cytosol)
   Genes: ERR1022304.contigs.RAST.CDS.109 or ERR1022304.contigs.RAST.CDS.264

12. Hydrolysis of Glycyl-L-glutamine (GLYGLN1c), EC 3.4.11.23
   Glycyl-L-glutamine + H2O <-> L-glutamine + Glycine  (cytosol)
   Genes: ERR1022304.contigs.RAST.CDS.109 or ERR1022304.contigs.RAST.CDS.264

13. Hydrolysis of Glycyl-L-glutamate (GLYGLU1c), EC 3.4.11.23
   Glycyl-L-glutamate + H2O <-> L-glutamate + Glycine  (cytosol)
   Genes: ERR1022304.contigs.RAST.CDS.109 or ERR1022304.contigs.RAST.CDS.264

14. Hydrolysis of Glycylleucine (GLYLEUHYDROc), EC 3.4.11.2
   Glycylleucine + H2O <-> Glycine + L-leucine  (cytosol)
   Genes: ERR1022304.contigs.RAST.CDS.109 or ERR1022304.contigs.RAST.CDS.264

15. Hydrolysis of Glycylphenylalanine (GLYPHEHYc), EC 3.4.11.2
   Glycylphenylalanine + H2O <-> Glycine + L-phenylalanine  (cytosol)
   Genes: ERR1022304.contigs.RAST.CDS.109 or ERR1022304.contigs.RAST.CDS.264

16. Hydrolysis of Prolylglycine (GLYPROPRO1c), EC 3.4.13.18
   Glycylproline + H2O <-> Glycine + L-proline  (cytosol)
   Genes: ERR1022304.contigs.RAST.CDS.109 or ERR1022304.contigs.RAST.CDS.264

17. Hydrolysis of Glycyl-L-tyrosine (GLYTYR1c), EC 3.4.11.23
   Glycyl-L-tyrosine + H2O <-> Glycine + L-tyrosine  (cytosol)
   Genes: ERR1022304.contigs.RAST.CDS.109 or ERR1022304.contigs.RAST.CDS.264

18. Gly-Cys aminopeptidase (AMPTASEGC)
   Gly-Cys + H2O -> L-cysteine + Glycine  (cytosol)
   Genes: ERR1022304.contigs.RAST.CDS.109 or ERR1022304.contigs.RAST.CDS.264

Genes: ERR1022304.contigs.RAST.CDS.109, ERR1022304.contigs.RAST.CDS.264